Cardiolipin Biosynthesis CL(20:5(5Z,8Z,11Z,14Z,17Z)/20:3(11Z,14Z,17Z)/20:5(5Z,8Z,11Z,14Z,17Z)/20:2(11Z,14Z)) (SMP0249102)

Organism: Homo sapiens
Category: Metabolite Pathway / Metabolic

Description:
Cardiolipin (CL) is an important component of the inner mitochondrial membrane where it constitutes about 20% of the total lipid composition. It is essential for the optimal function of numerous enzymes that are involved in mitochondrial energy metabolism (Wikipedia). Cardiolipin biosynthesis occurs mainly in the mitochondria, but there also exists an alternative synthesis route for CDP-diacylglycerol that takes place in the endoplasmic reticulum. This second route may supplement this pathway. All membrane-localized enzymes are coloured dark green in the image. First, dihydroxyacetone phosphate (or glycerone phosphate) from glycolysis is used by the cytosolic enzyme glycerol-3-phosphate dehydrogenase [NAD(+)] to synthesize sn-glycerol 3-phosphate. Second, the mitochondrial outer membrane enzyme glycerol-3-phosphate acyltransferase esterifies an acyl-group to the sn-1 position of sn-glycerol 3-phosphate to form 1-acyl-sn-glycerol 3-phosphate (lysophosphatidic acid or LPA). Third, the enzyme 1-acyl-sn-glycerol-3-phosphate acyltransferase converts LPA into phosphatidic acid (PA or 1,2-diacyl-sn-glycerol 3-phosphate) by esterifying an acyl-group to the sn-2 position of the glycerol backbone. PA is then transferred to the inner mitochondrial membrane to continue cardiolipin synthesis. Fourth, magnesium-dependent phosphatidate cytidylyltransferase catalyzes the conversion of PA into CDP-diacylglycerol. Fifth, CDP-diacylglycerol--glycerol-3-phosphate 3-phosphatidyltransferase synthesizes phosphatidylglycerophosphate (PGP). Sixth, phosphatidylglycerophosphatase and protein-tyrosine phosphatase dephosphorylates PGP to form phosphatidylglycerol (PG). Last, cardiolipin synthase catalyzes the synthesis of cardiolipin by transferring a phosphatidyl group from a second CDP-diacylglycerol to PG. It requires a divalent metal cation cofactor.

Reactions among these elements:
1. Dihydroxyacetone phosphate + NADH => Glycerol 3-phosphate + NAD; enzyme: Glycerol-3-phosphate dehydrogenase [NAD(+)], cytoplasmic (GPD1)
2. Eicosapentaenoyl-CoA + Glycerol 3-phosphate => Coenzyme A + LysoPA(20:5(5Z,8Z,11Z,14Z,17Z)/0:0); enzyme: Glycerol-3-phosphate acyltransferase (GPAM)

Proteins:
Glycerol-3-phosphate dehydrogenase [NAD(+)], cytoplasmic (GPD1, P21695); 1-Acyl-sn-glycerol-3-phosphate acyltransferase epsilon (AGPAT5, Q9NUQ2); Phosphatidate cytidylyltransferase 2 (CDS2, O95674); CDP-diacylglycerol--glycerol-3-phosphate 3-phosphatidyltransferase, mitochondrial (PGS1, Q32NB8); Phosphatidylglycerophosphatase and protein-tyrosine phosphatase 1 (PTPMT1, Q8WUK0); Cardiolipin synthase (CRLS1, Q9UJA2); Glycerol-3-phosphate acyltransferase

Genes in the diagram:
GPAM

Metabolites:
Coenzyme A; Cytidine monophosphate; Cytidine triphosphate; Dihydroxyacetone phosphate; Eicosapentaenoyl-CoA; Eicosatrienoyl-CoA; Glycerol 3-phosphate; Hydrogen Ion; LysoPA(20:5(5Z,8Z,11Z,14Z,17Z)/0:0); NAD; NADH; PG(16:0/16:0); Phosphate; Pyrophosphate; Water

References:
PMID 16678169, PMID 21173190, PMID 22409430, PMID 16460752, PMID 24549054, PMID 7772607, PMID 14702039, PMID 17974005